One subsystem of 2014_05_30_model (marichards/methanococcus), a genome-scale metabolic model of an organism or community that the file does not name: 10 reactions and 5 genes.
The model file names no subsystems; reactions are grouped by the subsystem or pathway that their identifiers have in BiGG, VMH, KEGG or MetaCyc, so a group may be only a fragment of its pathway.

1. Hexaprenyl-pyrophosphate-synthase, EC 2.5.1.83
   3 PPi + all-trans-Hexaprenyl_diphosphate -> 3 Isopentenyldiphosphate + Farnesyldiphosphate  (cytosol)

2. trans,trans-Farnesyl-diphosphate:isopentenyl-diphosphate, EC 2.5.1.29
   Isopentenyldiphosphate + Farnesyldiphosphate -> PPi + Geranylgeranyl_diphosphate  (cytosol)
   Genes: mmp0045

3. Geranyl-diphosphate:isopentenyl-diphosphate geranyltrans-transferase, EC 2.5.1.10
   Isopentenyldiphosphate + Geranyldiphosphate <-> PPi + Farnesyldiphosphate  (cytosol)
   Genes: mmp0045 and mmp0045 and mmp0045

4. di-trans,poly-cis-Decaprenyl-diphosphate:isopentenyl-diphosphate, EC 2.5.1.31
   7 Isopentenyldiphosphate + trans_trans_cis-Geranylgeranyl_diphosphate -> 7 PPi + Bactoprenyl_diphosphate  (cytosol)
   Genes: mmp1345

5. Isopentenyl-diphosphate delta3-delta2-isomerase, EC 5.3.3.2
   Isopentenyldiphosphate <-> DMAPP  (cytosol)
   Genes: mmp0043

6. Dimethylallyl-diphosphate:isopentenyl-diphosphate, EC 2.5.1.1
   Isopentenyldiphosphate + DMAPP <-> PPi + Geranyldiphosphate  (cytosol)
   Genes: mmp0045 and mmp0045 and mmp0045

7. (R)-Mevalonate:NADP+ oxidoreductase (CoA acylating), EC 1.1.1.34
   2 H + 2 NADPH + HMG-CoA -> CoA + 2 NADP + Mevalonic_acid  (cytosol)
   Genes: mmp0087

8. ATP:(R)-mevalonate 5-phosphotransferase, EC 2.7.1.36
   ATP + Mevalonic_acid <-> ADP + 5-phosphomevalonate  (cytosol)
   Genes: mmp1335

9. ATP:(R)-5-phosphomevalonate phosphotransferase, EC 2.7.4.2
   ATP + 5-phosphomevalonate -> ADP + 5-diphosphomevalonate  (cytosol)
   Genes: mmp1335

10. ATP:(R)-5-diphosphomevalonate carboxy-lyase (dehydrating), EC 4.1.1.33
   ATP + 5-diphosphomevalonate -> CO2 + Phosphate + ADP + Isopentenyldiphosphate  (cytosol)

Subsystem: Terpenoid backbone biosynthesis